De Novo Triacylglycerol Biosynthesis TG(20:0/18:0/20:2(11Z,14Z)) (SMP0033729, PW034631)

Organism: Homo sapiens
Category: Metabolic

Summary
A triglyceride (TG, triacylglycerol, TAG, or triacylglyceride) is an ester derived from glycerol and three fatty acids. Triglycerides are the main constituents of body fat in humans and other animals, as well as vegetable fat. They are also present in the blood to enable the bidirectional transference of adipose fat and blood glucose from the liver, and are a major component of human skin oils. (Wikipedia) De novo biosynthesis of triglycerides is also known as the phosphatidic acid pathway, and it is mainly associated with the liver and adipose tissue. All membrane-localized enzymes are coloured dark green in the image. First, dihydroxyacetone phosphate (or glycerone phosphate) from glycolysis is used by the cytosolic enzyme glycerol-3-phosphate dehydrogenase [NAD(+)] to synthesize sn-glycerol 3-phosphate. Second, the mitochondrial outer membrane enzyme glycerol-3-phosphate acyltransferase esterifies an acyl-group to the sn-1 position of sn-glycerol 3-phosphate to form 1-acyl-sn-glycerol 3-phosphate (lysophosphatidic acid or LPA). The next three steps are localized to the endoplasmic reticulum membrane. The enzyme 1-acyl-sn-glycerol-3-phosphate acyltransferase converts LPA into phosphatidic acid (1,2-diacyl-sn-glycerol 3-phosphate) by esterifying an acyl-group to the sn-2 position of the glycerol backbone. Next, magnesium-dependent phosphatidate phosphatase catalyzes the conversion of phosphatidic acid into diacylglycerol. Last, the enzyme diacylglycerol O-acyltransferase synthesizes triacylglycerol from diacylglycerol and a fatty acyl-CoA.

Steps
1. NADH + Dihydroxyacetone phosphate + Hydrogen Ion => NAD + Glycerol 3-phosphate; catalysed by Glycerol-3-phosphate dehydrogenase [NAD(+)], cytoplasmic (GPD1)
2. Eicosanoyl-CoA + Glycerol 3-phosphate => Coenzyme A + LPA(20:0/0:0); catalysed by Glycerol-3-phosphate acyltransferase 1, mitochondrial (GPAM)
3. LPA(20:0/0:0) + Stearoyl-CoA => Coenzyme A + PA(20:0/18:0); catalysed by 1-acyl-sn-glycerol-3-phosphate acyltransferase alpha (AGPAT1)
4. Water + PA(20:0/18:0) => DG(20:0/18:0/0:0) + Phosphate; catalysed by Phosphatidate phosphatase LPIN1 (LPIN1)
5. DG(20:0/18:0/0:0) + Eicosadienoyl-CoA => Coenzyme A + TG(20:0/18:0/20:2(11Z,14Z)); catalysed by Diacylglycerol O-acyltransferase 1 (DGAT1)

Linked pathways
Glycolysis via Dihydroxyacetone phosphate

Proteins
Glycerol-3-phosphate acyltransferase 1, mitochondrial (GPAM, Q9HCL2); Glycerol-3-phosphate dehydrogenase [NAD(+)], cytoplasmic (GPD1, P21695); 1-acyl-sn-glycerol-3-phosphate acyltransferase alpha (AGPAT1, Q99943); Diacylglycerol O-acyltransferase 1 (DGAT1, O75907); Phosphatidate phosphatase LPIN1 (LPIN1, Q14693)

Metabolites
Coenzyme A; DG(20:0/18:0/0:0); Dihydroxyacetone phosphate; Eicosadienoyl-CoA; Eicosanoyl-CoA; Glycerol 3-phosphate; Hydrogen Ion; LPA(20:0/0:0); NAD; NADH; PA(20:0/18:0); Phosphate; Stearoyl-CoA; TG(20:0/18:0/20:2(11Z,14Z)); Water

References
PMID 18238778, PMID 21873652, PMID 16214399, PMID 8944226, PMID 24549054, PMID 7772607, PMID 14702039, PMID 17974005